One subsystem of Lactobacillus zymae strain ACA-DC 3411 (Tjmoutinho/Lactobacillus), a genome-scale metabolic model of Levilactobacillus zymae: 6 reactions and 1 gene.
The model file names no subsystems; reactions are grouped by the subsystem or pathway that their identifiers have in BiGG, VMH, KEGG or MetaCyc, so a group may be only a fragment of its pathway.

reaction | equation | compartment | EC | gene rule | PMID
hydroxycinnamoyl-CoA:anthocyanidin 3,5-diglucoside 5-O-glucoside-6'''-O-hydroxycinnamoyltransferase | 4-Coumaroyl-CoA + Pelargonin <=> CoA + Pelargonidin 3-O-beta-D-glucoside 5-O-(6-coumaroyl-beta-D-glucoside) | cytosol | 2.3.1.153 | 267363_._3_._peg_._507 | -
hydroxycinnamoyl-CoA:anthocyanidin 3,5-diglucoside 5-O-glucoside-6'''-O-hydroxycinnamoyltransferase | Caffeoyl-CoA + Cyanin <=> CoA + Cyanidin 3-glucoside 5-caffeoylglucoside | cytosol | 2.3.1.153 | 267363_._3_._peg_._507 | -
hydroxycinnamoyl-CoA:anthocyanidin 3,5-diglucoside 5-O-glucoside-6'''-O-hydroxycinnamoyltransferase | Caffeoyl-CoA + Delphin <=> CoA + Delphinidin 3-glucoside 5-caffoyl-glucoside | cytosol | 2.3.1.153 | 267363_._3_._peg_._507 | -
hydroxycinnamoyl-CoA:anthocyanidin 3,5-diglucoside 5-O-glucoside-6'''-O-hydroxycinnamoyltransferase | 4-Coumaroyl-CoA + Delphin <=> CoA + Delphinidin 3-O-beta-D-glucoside 5-O-(6-coumaroyl-beta-D-glucoside) | cytosol | 2.3.1.153 | 267363_._3_._peg_._507 | -
hydroxycinnamoyl-CoA:anthocyanidin 3,5-diglucoside 5-O-glucoside-6'''-O-hydroxycinnamoyltransferase | Caffeoyl-CoA + Pelargonin <=> CoA + Pelargonidin 3-glucoside 5-caffeoylglucoside | cytosol | 2.3.1.153 | 267363_._3_._peg_._507 | -
hydroxycinnamoyl-CoA:anthocyanidin 3,5-diglucoside 5-O-glucoside-6'''-O-hydroxycinnamoyltransferase | 4-Coumaroyl-CoA + Cyanin <=> CoA + Cyanidin 3-O-beta-D-glucoside 5-O-(6-coumaroyl-beta-D-glucoside) | cytosol | 2.3.1.153 | 267363_._3_._peg_._507 | -

Subsystem: Anthocyanin biosynthesis